EMBL GEMs Hoeflea olei JC234: Membrane Lipid Metabolism
Organism: Hoeflea olei JC234
59 reactions and 43 genes.
The model file names no subsystems; reactions are grouped by the subsystem or pathway that their identifiers have in BiGG, VMH, KEGG or MetaCyc, so a group may be only a fragment of its pathway.

reaction | equation | compartment | EC | gene rule | PMID
ACOAD1f: Acyl-CoA dehydrogenase (butanoyl-CoA) | Butanoyl-CoA + FAD <-> Crotonoyl-CoA + FADH2 | cytosol | 1.3.99.3 | WP_066174384.1 or WP_066176529.1 or WP_066178190.1 or WP_066179147.1 or WP_066182505.1 or WP_083220091.1 or WP_083220344.1 | -
ECOAH1: 3-hydroxyacyl-CoA dehydratase (3-hydroxybutanoyl-CoA) | (S)-3-Hydroxybutanoyl-CoA <-> Crotonoyl-CoA + H2O | cytosol | 4.2.1.55 | WP_066174378.1 or WP_066175310.1 or WP_066176527.1 or WP_066178821.1 or WP_066181516.1 or WP_066183045.1 or WP_083220162.1 | -
ACOAD2f: Acyl-CoA dehydrogenase (hexanoyl-CoA) | FAD + Hexanoyl-CoA (n-C6:0CoA) <-> FADH2 + Trans-Hex-2-enoyl-CoA | cytosol | 1.3.99.3 | WP_066174384.1 or WP_066176529.1 or WP_066178190.1 or WP_066179147.1 or WP_066182505.1 or WP_083220091.1 or WP_083220344.1 | -
ECOAH2: 3-hydroxyacyl-CoA dehydratase (3-hydroxyhexanoyl-CoA) | (S)-3-Hydroxyhexanoyl-CoA <-> H2O + Trans-Hex-2-enoyl-CoA | cytosol | 4.2.1.74 | WP_066174378.1 or WP_066175310.1 or WP_066176527.1 or WP_066178821.1 or WP_066181516.1 or WP_066183045.1 or WP_066183053.1 | -
ACOAD3f: Acyl-CoA dehydrogenase (octanoyl-CoA) | FAD + Octanoyl-CoA (n-C8:0CoA) <-> FADH2 + Trans-Oct-2-enoyl-CoA | cytosol | 1.3.99.3 | WP_066174384.1 or WP_066176529.1 or WP_066178190.1 or WP_066179147.1 or WP_066182505.1 or WP_083220091.1 | -
ECOAH3: 3-hydroxyacyl-CoA dehydratase (3-hydroxyoctanoyl-CoA) | (S)-3-Hydroxyoctanoyl-CoA <-> H2O + Trans-Oct-2-enoyl-CoA | cytosol | 4.2.1.74 | WP_066174378.1 or WP_066175310.1 or WP_066176527.1 or WP_066178821.1 or WP_066181516.1 or WP_066183045.1 or WP_066183053.1 | -
ACOAD5f: Acyl-CoA dehydrogenase (dodecanoyl-CoA) | Dodecanoyl-CoA (n-C12:0CoA) + FAD -> Trans-Dodec-2-enoyl-CoA + FADH2 | cytosol | 1.3.99.3 | WP_066174384.1 or WP_066176529.1 or WP_066178190.1 or WP_066179147.1 or WP_066182505.1 or WP_083220091.1 | -
ECOAH5: 3-hydroxyacyl-CoA dehydratase (3-hydroxydodecanoyl-CoA) | (S)-3-Hydroxydodecanoyl-CoA <-> Trans-Dodec-2-enoyl-CoA + H2O | cytosol | 4.2.1.74 | WP_066174378.1 or WP_066175310.1 or WP_066176527.1 or WP_066178821.1 or WP_066181516.1 or WP_066183045.1 | -
ACOAD6f: Acyl-CoA dehydrogenase (tetradecanoyl-CoA) | FAD + Tetradecanoyl-CoA (n-C14:0CoA) <-> FADH2 + Trans-Tetradec-2-enoyl-CoA | cytosol | 1.3.99.3 | WP_066174384.1 or WP_066176529.1 or WP_066178190.1 or WP_066179147.1 or WP_066182505.1 or WP_083220091.1 | -
CTECOAI6: 3-cis-2-trans-enoyl-CoA isomerase | Tetradecenoyl-CoA (n-C14:1CoA) <-> Trans-Tetradec-2-enoyl-CoA | cytosol | 5.3.3.8 | WP_066174378.1 or WP_066175310.1 or WP_066176527.1 or WP_066181516.1 or WP_066183045.1 or WP_083220133.1 | -
ECOAH6: 3-hydroxyacyl-CoA dehydratase (3-hydroxytetradecanoyl-CoA) | (S)-3-Hydroxytetradecanoyl-CoA <-> H2O + Trans-Tetradec-2-enoyl-CoA | cytosol | 4.2.1.74 | WP_066174378.1 or WP_066175310.1 or WP_066176527.1 or WP_066178821.1 or WP_066181516.1 or WP_066183045.1 or WP_066183053.1 | -
ACOAD8f: Acyl-CoA dehydrogenase (octadecanoyl-CoA) | FAD + Stearoyl-CoA (n-C18:0CoA) <-> FADH2 + Trans-Octadec-2-enoyl-CoA | cytosol | - | WP_066174384.1 or WP_066176529.1 or WP_066178190.1 or WP_066179147.1 or WP_066182505.1 or WP_083220091.1 | -
CTECOAI8: 3-cis-2-trans-enoyl-CoA isomerase | Octadecenoyl-CoA (n-C18:1CoA) <-> Trans-Octadec-2-enoyl-CoA | cytosol | 5.3.3.8 | WP_066174378.1 or WP_066175310.1 or WP_066176527.1 or WP_066181516.1 or WP_066183045.1 or WP_083220133.1 | -
ECOAH8: 3-hydroxyacyl-CoA dehydratase (3-hydroxyoctadecanoyl-CoA) | (S)-3-Hydroxyoctadecanoyl-CoA <-> H2O + Trans-Octadec-2-enoyl-CoA | cytosol | 4.2.1.134 | WP_066174378.1 or WP_066175310.1 or WP_066176527.1 or WP_066181516.1 or WP_066183045.1 | -
CTECOAI7: 3-cis-2-trans-enoyl-CoA isomerase | Hexadecenoyl-CoA (n-C16:1CoA) <-> Trans-Hexadec-2-enoyl-CoA | cytosol | 5.3.3.8 | WP_066174378.1 or WP_066175310.1 or WP_066176527.1 or WP_066181516.1 or WP_066183045.1 or WP_083220133.1 | -
ACOAD7f: Acyl-CoA dehydrogenase (hexadecanoyl-CoA) | FAD + Palmitoyl-CoA (n-C16:0CoA) <-> FADH2 + Trans-Hexadec-2-enoyl-CoA | cytosol | 1.3.99.3 | WP_066174384.1 or WP_066176529.1 or WP_066178190.1 or WP_066179147.1 or WP_066182505.1 or WP_083220091.1 | -
ECOAH7: 3-hydroxyacyl-CoA dehydratase (3-hydroxyhexadecanoyl-CoA) | (S)-3-Hydroxyhexadecanoyl-CoA <-> H2O + Trans-Hexadec-2-enoyl-CoA | cytosol | 4.2.1.74 | WP_066174378.1 or WP_066175310.1 or WP_066176527.1 or WP_066178821.1 or WP_066181516.1 or WP_066183045.1 or WP_066183053.1 | -
ACACT1r: Acetyl-CoA C-acetyltransferase | 2 Acetyl-CoA <-> Acetoacetyl-CoA + CoA | cytosol | 2.3.1.9 | WP_066174381.1 or WP_066176345.1 or WP_066177279.1 or WP_066177767.1 or WP_066178438.1 or WP_066182510.1 or WP_083220109.1 | -
HACD1: 3-hydroxyacyl-CoA dehydrogenase (acetoacetyl-CoA) | Acetoacetyl-CoA + H+ + NADH <-> (S)-3-Hydroxybutanoyl-CoA + NAD+ | cytosol | 1.1.1.35 | WP_066174378.1 or WP_066176897.1 or WP_083220218.1 | -
HACD1i: 3-hydroxyacyl-CoA dehydrogenase (acetoacetyl-CoA) | (S)-3-Hydroxybutanoyl-CoA + NAD+ -> Acetoacetyl-CoA + H+ + NADH | cytosol | 1.1.1.35 | WP_066173419.1 or WP_066174378.1 or WP_083220133.1 or WP_083220162.1 | -
KAT1: 3-ketoacyl-CoA thiolase | Acetoacetyl-CoA + CoA -> 2 Acetyl-CoA | cytosol | 2.3.1.9 | WP_066174381.1 | -
ACACT2r: Acetyl-CoA C-acyltransferase (butanoyl-CoA) (r) | Acetyl-CoA + Butanoyl-CoA <-> 3-Oxohexanoyl-CoA + CoA | cytosol | 2.3.1.9 | WP_066174381.1 or WP_066177279.1 or WP_066182510.1 or WP_083220109.1 | -
HACD2: 3-hydroxyacyl-CoA dehydrogenase (3-oxohexanoyl-CoA) | 3-Oxohexanoyl-CoA + H+ + NADH <-> (S)-3-Hydroxyhexanoyl-CoA + NAD+ | cytosol | 1.1.1.35 | WP_066174378.1 or WP_066176897.1 or WP_083220218.1 | -
HACD2i: 3-hydroxyacyl-CoA dehydrogenase (3-oxohexanoyl-CoA) | (S)-3-Hydroxyhexanoyl-CoA + NAD+ -> 3-Oxohexanoyl-CoA + H+ + NADH | cytosol | 1.1.1.35 | WP_066173419.1 or WP_066174378.1 or WP_083220133.1 | -
ACACT3r: Acetyl-CoA C-acyltransferase (hexanoyl-CoA) (r) | Acetyl-CoA + Hexanoyl-CoA (n-C6:0CoA) <-> 3-Oxooctanoyl-CoA + CoA | cytosol | 2.3.1.9 | WP_066174381.1 or WP_066182510.1 or WP_083220109.1 | -
HACD3: 3-hydroxyacyl-CoA dehydrogenase (3-oxooctanoyl-CoA) | 3-Oxooctanoyl-CoA + H+ + NADH <-> (S)-3-Hydroxyoctanoyl-CoA + NAD+ | cytosol | 1.1.1.35 | WP_066174378.1 or WP_066176897.1 or WP_083220218.1 | -
HACD3i: 3-hydroxyacyl-CoA dehydrogenase (3-oxooctanoyl-CoA) | (S)-3-Hydroxyoctanoyl-CoA + NAD+ -> 3-Oxooctanoyl-CoA + H+ + NADH | cytosol | 1.1.1.35 | WP_066173419.1 or WP_066174378.1 or WP_083220133.1 | -
ACACT4r: Acetyl-CoA C-acyltransferase (octanoyl-CoA) (r) | Acetyl-CoA + Octanoyl-CoA (n-C8:0CoA) <-> 3-Oxodecanoyl-CoA + CoA | cytosol | 2.3.1.9 | WP_066174381.1 or WP_066182510.1 or WP_083220109.1 | -
HACD4: 3-hydroxyacyl-CoA dehydrogenase (3-oxodecanoyl-CoA) | 3-Oxodecanoyl-CoA + H+ + NADH <-> (S)-3-Hydroxydecanoyl-CoA + NAD+ | cytosol | 1.1.1.35 | WP_066174378.1 or WP_066176897.1 or WP_083220218.1 | -
ECOAH4: 3-hydroxyacyl-CoA dehydratase (3-hydroxydecanoyl-CoA) | (S)-3-Hydroxydecanoyl-CoA <-> Trans-Dec-2-enoyl-CoA + H2O | cytosol | 4.2.1.74 | WP_066174378.1 or WP_066175310.1 or WP_066176527.1 or WP_066178821.1 or WP_066181516.1 or WP_066183045.1 or WP_066183053.1 | -
ACOAD4f: Acyl-CoA dehydrogenase (decanoyl-CoA) | Decanoyl-CoA (n-C10:0CoA) + FAD <-> Trans-Dec-2-enoyl-CoA + FADH2 | cytosol | 1.3.99.3 | WP_066174384.1 or WP_066176529.1 or WP_066178190.1 or WP_066179147.1 or WP_066182505.1 or WP_083220091.1 | -
HACD4i: 3-hydroxyacyl-CoA dehydrogenase (3-oxodecanoyl-CoA) | (S)-3-Hydroxydecanoyl-CoA + NAD+ -> 3-Oxodecanoyl-CoA + H+ + NADH | cytosol | 1.1.1.35 | WP_066173419.1 or WP_066174378.1 or WP_083220133.1 | -
ACACT6r: Acetyl-CoA C-acyltransferase (dodecanoyl-CoA) (r) | Acetyl-CoA + Dodecanoyl-CoA (n-C12:0CoA) <-> 3-Oxotetradecanoyl-CoA + CoA | cytosol | 2.3.1.9 | WP_066174381.1 or WP_066182510.1 or WP_083220109.1 | -
HACD6: 3-hydroxyacyl-CoA dehydrogenase (3-oxotetradecanoyl-CoA) | 3-Oxotetradecanoyl-CoA + H+ + NADH <-> (S)-3-Hydroxytetradecanoyl-CoA + NAD+ | cytosol | 1.1.1.35 | WP_066174378.1 or WP_066176897.1 or WP_083220218.1 | -
HACD6i: 3-hydroxyacyl-CoA dehydrogenase (3-oxotetradecanoyl-CoA) | (S)-3-Hydroxytetradecanoyl-CoA + NAD+ -> 3-Oxotetradecanoyl-CoA + H+ + NADH | cytosol | 1.1.1.35 | WP_066173419.1 or WP_066174378.1 or WP_083220133.1 | -
ACACT7r: Acetyl-CoA C-acyltransferase (tetradecanoyl-CoA) (r) | Acetyl-CoA + Tetradecanoyl-CoA (n-C14:0CoA) <-> 3-Oxohexadecanoyl-CoA + CoA | cytosol | 2.3.1.9 | WP_066174381.1 or WP_066182510.1 or WP_083220109.1 | -
HACD7: 3-hydroxyacyl-CoA dehydrogenase (3-oxohexadecanoyl-CoA) | 3-Oxohexadecanoyl-CoA + H+ + NADH <-> (S)-3-Hydroxyhexadecanoyl-CoA + NAD+ | cytosol | 1.1.1.35 | WP_066174378.1 or WP_066176897.1 or WP_083220218.1 | -
HACD7i: 3-hydroxyacyl-CoA dehydrogenase (3-oxohexadecanoyl-CoA) | (S)-3-Hydroxyhexadecanoyl-CoA + NAD+ -> 3-Oxohexadecanoyl-CoA + H+ + NADH | cytosol | 1.1.1.35 | WP_066173419.1 or WP_066174378.1 or WP_083220133.1 | -
ACACT8r: Acetyl-CoA acyltransferase (hexadecanoyl-CoA), (r) | 3-Oxooctadecanoyl-CoA + CoA <-> Acetyl-CoA + Palmitoyl-CoA (n-C16:0CoA) | cytosol | - | WP_066174381.1 or WP_066182510.1 or WP_083220109.1 | -
ACCOAC: Acetyl-CoA carboxylase | Acetyl-CoA + ATP + Bicarbonate -> ADP + H+ + Malonyl-CoA + Phosphate | cytosol | 6.4.1.2 | WP_066176970.1 and WP_066181364.1 and WP_066181740.1 and WP_066183335.1 | -
MCOATA: Malonyl-CoA-ACP transacylase | Acyl carrier protein + Malonyl-CoA <-> CoA + Malonyl-[acyl-carrier protein] | cytosol | 2.3.1.86 | WP_066184015.1 or (WP_047032512.1 and WP_066184015.1) | -
C120SN: Fatty acid biosynthesis (n-C12:0) | Acetoacetyl-ACP + 14 H+ + 4 Malonyl-[acyl-carrier protein] + 10 NADPH -> 4 Acyl carrier protein + 4 CO2 + Dodecanoyl-ACP (n-C12:0ACP) + 5 H2O + 10 NADP+ | cytosol | - | (WP_066177730.1 and WP_066180718.1 and WP_066180721.1 and WP_066184018.1) or (WP_066177730.1 and WP_066180721.1 and WP_066184018.1 and WP_066184020.1) or (WP_066180714.1 and WP_066180718.1 and WP_066180721.1 and WP_066184018.1) or (WP_066180714.1 and WP_066180721.1 and WP_066184018.1 and WP_066184020.1) | -
ACOATA: Acetyl-CoA ACP transacylase | Acyl carrier protein + Acetyl-CoA <-> Acetyl-ACP + CoA | cytosol | 2.3.1.86 | WP_066180718.1 or WP_066181588.1 or WP_066184020.1 or (WP_047032512.1 and WP_066181588.1) | -
KAS14: Beta-ketoacyl-ACP synthase | Acetyl-ACP + H+ + Malonyl-[acyl-carrier protein] -> Acyl carrier protein + Acetoacetyl-ACP + CO2 | cytosol | 2.3.1.86 | WP_066175871.1 or WP_066177726.1 or WP_066178903.1 or WP_066180718.1 or WP_066181588.1 or WP_066184020.1 | -
C140SN: Fatty acid biosynthesis (n-C14:0) | Acetoacetyl-ACP + 17 H+ + 5 Malonyl-[acyl-carrier protein] + 12 NADPH -> 5 Acyl carrier protein + 5 CO2 + 6 H2O + Myristoyl-ACP (n-C14:0ACP) + 12 NADP+ | cytosol | - | (WP_066177730.1 and WP_066180718.1 and WP_066180721.1 and WP_066184018.1) or (WP_066177730.1 and WP_066180721.1 and WP_066184018.1 and WP_066184020.1) or (WP_066180714.1 and WP_066180718.1 and WP_066180721.1 and WP_066184018.1) or (WP_066180714.1 and WP_066180721.1 and WP_066184018.1 and WP_066184020.1) | -
C141SN: Fatty acid biosynthesis (n-C14:1) | Acetoacetyl-ACP + 16 H+ + 5 Malonyl-[acyl-carrier protein] + 11 NADPH -> 5 Acyl carrier protein + 5 CO2 + 6 H2O + 11 NADP+ + Cis-tetradec-7-enoyl-[acyl-carrier protein] (n-C14:1) | cytosol | - | WP_066177730.1 and WP_066180714.1 and WP_066180718.1 and WP_066180721.1 and WP_066184018.1 | -
C160SN: Fatty acid biosynthesis (n-C16:0) | Acetoacetyl-ACP + 20 H+ + 6 Malonyl-[acyl-carrier protein] + 14 NADPH -> 6 Acyl carrier protein + 6 CO2 + 7 H2O + 14 NADP+ + Palmitoyl-ACP (n-C16:0ACP) | cytosol | - | (WP_066177730.1 and WP_066180718.1 and WP_066180721.1 and WP_066184018.1) or (WP_066177730.1 and WP_066180721.1 and WP_066184018.1 and WP_066184020.1) or (WP_066180714.1 and WP_066180718.1 and WP_066180721.1 and WP_066184018.1) or (WP_066180714.1 and WP_066180721.1 and WP_066184018.1 and WP_066184020.1) | -
C161SN: Fatty acid biosynthesis (n-C16:1) | Acetoacetyl-ACP + 19 H+ + 6 Malonyl-[acyl-carrier protein] + 13 NADPH -> 6 Acyl carrier protein + 6 CO2 + 7 H2O + Cis-hexadec-9-enoyl-[acyl-carrier protein] (n-C16:1) + 13 NADP+ | cytosol | - | WP_066177730.1 and WP_066180714.1 and WP_066180718.1 and WP_066180721.1 and WP_066184018.1 | -
C181SN: Fatty acid biosynthesis (n-C18:1) | Acetoacetyl-ACP + 22 H+ + 7 Malonyl-[acyl-carrier protein] + 15 NADPH -> 7 Acyl carrier protein + 7 CO2 + 8 H2O + 15 NADP+ + Cis-octadec-11-enoyl-[acyl-carrier protein] (n-C18:1) | cytosol | - | WP_066177730.1 and WP_066180714.1 and WP_066180718.1 and WP_066180721.1 and WP_066184018.1 and WP_066184020.1 | -
KAS16: 3-hydroxy-myristoyl-ACP synthesis | Dodecanoyl-ACP (n-C12:0ACP) + 2 H+ + Malonyl-[acyl-carrier protein] + NADPH -> (R)-3-Hydroxytetradecanoyl-[acyl-carrier protein] + Acyl carrier protein + CO2 + NADP+ | cytosol | - | (WP_066180718.1 and WP_066184018.1) or (WP_066184018.1 and WP_066184020.1) | -
KAS15: Beta-ketoacyl-ACP synthase (2) | Acetyl-CoA + H+ + Malonyl-[acyl-carrier protein] -> Acetoacetyl-ACP + CO2 + CoA | cytosol | 2.3.1.180 | WP_066181588.1 or WP_066184020.1 | -
MACPD: Malonyl-ACP decarboxylase | H+ + Malonyl-[acyl-carrier protein] -> Acetyl-ACP + CO2 | cytosol | 4.1.1.87 | WP_066178903.1 or WP_066180718.1 or WP_066181588.1 or WP_066184020.1 | -
ACACT5r: Acetyl-CoA C-acyltransferase (decanoyl-CoA) (r) | 3-Oxododecanoyl-CoA + CoA -> Acetyl-CoA + Decanoyl-CoA (n-C10:0CoA) | cytosol | 2.3.1.9 | WP_066174381.1 or WP_066182510.1 or WP_083220109.1 | -
CDAPPA_EC: CDP-Diacylglycerol pyrophostatase (Ecoli) | H2O + 0.02 CDPdiacylglycerol (E coli) -> CMP + 2 H+ + 0.02 Phosphatidate (E.coli) | cytosol | - | - | -
DASYN_EC: CDP-Diacylglycerol synthetase (Ecoli) | CTP + H+ + 0.02 Phosphatidate (E.coli) <-> Diphosphate + 0.02 CDPdiacylglycerol (E coli) | cytosol | - | WP_066181030.1 | -
HACD5: 3-hydroxyacyl-CoA dehydrogenase (3-oxododecanoyl-CoA) | 3-Oxododecanoyl-CoA + H+ + NADH <-> (S)-3-Hydroxydodecanoyl-CoA + NAD+ | cytosol | 1.1.1.35 | WP_066174378.1 or WP_066176897.1 or WP_083220218.1 | -
HACD5i: 3-hydroxyacyl-CoA dehydrogenase (3-oxododecanoyl-CoA) | (S)-3-Hydroxydodecanoyl-CoA + NAD+ -> 3-Oxododecanoyl-CoA + H+ + NADH | cytosol | 1.1.1.35 | WP_066173419.1 or WP_066174378.1 or WP_083220133.1 | -
HACD8: 3-hydroxyacyl-CoA dehydrogenase (3-oxooctadecanoyl-CoA), peroxisomal | 3-Oxooctadecanoyl-CoA + H+ + NADH <-> (S)-3-Hydroxyoctadecanoyl-CoA + NAD+ | cytosol | 1.1.1.35 | WP_066174378.1 or WP_066176897.1 or WP_083220218.1 | -
HACD8i: 3-hydroxyacyl-CoA dehydrogenase (3-oxooctadecanoyl-CoA) | (S)-3-Hydroxyoctadecanoyl-CoA + NAD+ -> 3-Oxooctadecanoyl-CoA + H+ + NADH | cytosol | 1.1.1.35 | WP_066174378.1 or WP_083220133.1 | -

Genes: WP_066174381.1, WP_066176345.1, WP_066177279.1, WP_066177767.1, WP_066178438.1, WP_066182510.1, WP_083220109.1, WP_066176970.1, WP_066181364.1, WP_066181740.1, WP_066183335.1, WP_066174384.1, WP_066176529.1, WP_066178190.1, WP_066179147.1, WP_066182505.1, WP_083220091.1, WP_083220344.1, WP_066180718.1, WP_066181588.1, WP_066184020.1, WP_047032512.1, WP_066177730.1, WP_066180721.1, WP_066184018.1, WP_066180714.1, WP_066174378.1, WP_066175310.1, WP_066176527.1, WP_066181516.1, WP_066183045.1, WP_083220133.1, WP_066181030.1, WP_066178821.1, WP_083220162.1, WP_066183053.1, WP_066176897.1, WP_083220218.1, WP_066173419.1, WP_066175871.1, WP_066177726.1, WP_066178903.1, WP_066184015.1